One subsystem of EMBL GEMs Bacillus thuringiensis serovar konkukian str 97 27, a genome-scale metabolic model of Bacillus thuringiensis serovar konkukian str 97 27: 25 reactions and 22 genes.
The model file names no subsystems; reactions are grouped by the subsystem or pathway that their identifiers have in BiGG, VMH, KEGG or MetaCyc, so a group may be only a fragment of its pathway.

- N2-Acetyl-L-ornithine + H2O → Acetate + L Ornithine in the cytosol. Acetylornithine deacetylase (EC 3.5.1.14, 3.5.1.16), encoded by YP_034760.1.
- H2O + N6 Acetyl LL 2 6 diaminopimelate ⇌ LL-2,6-Diaminoheptanedioate + Acetate in the cytosol. N6 acetyl LL 2 6 diaminoheptanedioate amidohydrolase, encoded by YP_038041.1.
- Carbamoyl phosphate + L Ornithine ⇌ L-Citrulline + H+ + Phosphate in the cytosol. Ornithine carbamoyltransferase (EC 2.1.3.3), encoded by YP_038194.1.
- 2-Oxoglutarate + L Ornithine → L-Glutamate + L-Glutamate 5-semialdehyde in the cytosol. Ornithine transaminase (EC 2.6.1.13), encoded by YP_035389.1.
- L-Glutamate + N Acetyl L 2 amino 6 oxopimelate → 2-Oxoglutarate + N6 Acetyl LL 2 6 diaminopimelate in the cytosol. Acetyl L L diaminopimelate aminotransferase, encoded by YP_038069.1.
- L-Glutamate + 3-(Imidazol-4-yl)-2-oxopropyl phosphate → 2-Oxoglutarate + H+ + L-Histidinol phosphate in the cytosol. Histidinol phosphate transaminase (EC 2.6.1.9), encoded by YP_035734.1.
- N2-Acetyl-L-ornithine + L-Glutamate ⇌ N-Acetyl-L-glutamate + L Ornithine in the cytosol. Ornithine transacetylase (EC 2.3.1.35), encoded by YP_038197.1.
- Acetyl-CoA + H2O + 2,3,4,5-Tetrahydrodipicolinate → CoA + N Acetyl L 2 amino 6 oxopimelate in the cytosol. Tetrahydrodipicolinate acetyltransferase (EC 2.3.1.-, 2.3.1.89), encoded by YP_038042.1.
- L-Arginine + H2O → Urea + L Ornithine in the cytosol. Arginase (EC 3.5.3.1), encoded by YP_034504.1.
- (R)-2,3-Dihydroxy-3-methylpentanoate → H2O + R 2 Oxo 3 methylpentanoate in the cytosol. Dihydroxy acid dehydratase  2 3 dihydroxy 3 methylpentanoate, encoded by YP_036026.1.
- H2O + L-Isoleucine + NAD+ ⇌ H+ + NADH + Ammonium + R 2 Oxo 3 methylpentanoate in the cytosol. Isoleucine dehydrogenase (EC 1.4.1.20, 1.4.1.9), encoded by YP_038227.1.
- 2,3-diketo-5-methylthio-1-phosphopentane ⇌ H+ + 2 hydroxy 3 keto 5 methylthiopentenyl 1 phosphate in the cytosol. 2 3 diketo 5 methylthiopentyl 1 phosphate enolase (EC 3.1.3.77, 5.3.2.5), encoded by YP_038097.1.
- H2O + 2 hydroxy 3 keto 5 methylthiopentenyl 1 phosphate → H+ + Phosphate + 1 2 dihydroxy 3 keto 5 methylthiopentene in the cytosol. 2 hydroxy 3 keto 5 methylthiopentenyl 1 phosphate phophatase, encoded by YP_038098.1.
- NAD+ + 3-Hydroxy-2-methylpropanoate → H+ + NADH + 2R 2 Methyl 3 oxopropanoate in the cytosol. 3 hydroxyisobutyrate dehydrogenase, no gene assigned.
- D-erythro-1-(Imidazol-4-yl)glycerol 3-phosphate + H+ → H2O + 3-(Imidazol-4-yl)-2-oxopropyl phosphate in the cytosol. Imidazoleglycerol phosphate dehydratase (EC 4.2.1.19), encoded by YP_035625.1.
- H2O + 4-Imidazolone-5-propanoate → N-Formimidoyl-L-glutamate in the cytosol. Imidazolonepropionase (EC 3.5.2, 3.5.2.7), encoded by YP_037725.1.
- H2O + N-Formimidoyl-L-glutamate → L-Glutamate + Formamide in the cytosol. Formimidoylglutamase (EC 3.5.3.8), encoded by YP_037724.1.
- CoA + NAD+ + S Methylmalonate semialdehyde → CO2 + NADH + Propanoyl-CoA in the cytosol. Methylmalonate semialdehyde dehydrogenase  acylating, encoded by YP_036623.1.
- H+ + H2O + 1-(5-Phosphoribosyl)-AMP → 1-(5-Phosphoribosyl)-5-[(5-phosphoribosylamino)methylideneamino]imidazole-4-carboxamide in the cytosol. Phosphoribosyl AMP cyclohydrolase (EC 3.5.4.19), encoded by YP_035629.1.
- L-Cysteate → CO2 + Taurine in the cytosol. Sulfinoalanine decarboxylase (EC 4.1.1.15, 4.1.1.29), no gene assigned.
- O-Succinyl-L-homoserine + Methanethiol → H+ + L-Methionine + Succinate in the cytosol. O succinylhomoserine lyase  methanethiol (EC 4.2.99.9), encoded by YP_038316.1.
- Hydrogen peroxide + L-Methionine → H2O + L Methionine S oxide in the cytosol. L methionine S oxide reductase  H2O2, encoded by YP_036020.1.
- Reduced thioredoxin + L Methionine S oxide → H2O + L-Methionine + Oxidized thioredoxin in the cytosol. L methionine S oxide reductase  trdrd (EC 1.8.4.13, 1.8.4.14), encoded by YP_036020.1.
- L-Cysteine + H2O → H+ + Hydrogen sulfide + Ammonium + Pyruvate in the cytosol. Tryptophanase  L cysteine (EC 4.4.1.1, 4.4.1.28, 4.4.1.8), encoded by YP_038423.1.
- L-Aspartate + 2-keto-4-methylthiobutyrate → L-Methionine + Oxaloacetate in the cytosol. 2 keto 4 methylthiobutyrate transamination, encoded by YP_038096.1.

Subsystem: Amino acids and related molecules